One subsystem of KBase model GCF_001442535.1, a genome-scale metabolic model of Lysobacter antibioticus: 5 reactions and 9 genes.
The model file names no subsystems; reactions are grouped by the subsystem or pathway that their identifiers have in BiGG, VMH, KEGG or MetaCyc, so a group may be only a fragment of its pathway.

- ATP + D-Tagatose 6-phosphate <=> ADP + H+ + D-Tagatose 1,6-biphosphate in the cytosol. ATP:D-tagatose-6-phosphate 1-phosphotransferase (EC 2.7.1.11, 2.7.1.144, 2.7.1.56), encoded by GLA29479_RS15195.
- D-Galactonate => H2O + 2-Dehydro-3-deoxy-D-galactonate in the cytosol. D-Galactonate hydro-lyase (EC 4.2.1.6), encoded by GLA29479_RS12915.
- ATP + 2-Dehydro-3-deoxy-D-galactonate <=> ADP + H+ + 2-Dehydro-3-deoxy-D-galactonate 6-phosphate in the cytosol. ATP:2-dehydro-3-deoxy-galactonokinase (EC 2.7.1.178, 2.7.1.58), encoded by GLA29479_RS12940.
- 2-Dehydro-3-deoxy-D-galactonate 6-phosphate <=> Pyruvate + Glyceraldehyde3-phosphate in the cytosol. 2-dehydro-3-deoxy-D-galactonate-6-phosphate D-glyceraldehyde-3-phosphate-lyase (pyruvate-forming) (EC 4.1.2.21, 4.1.2.55), encoded by GLA29479_RS12920 and GLA29479_RS12935.
- UDP-glucose <=> UDP-galactose in the cytosol. UDPglucose 4-epimerase (EC 5.1.3.2), encoded by GLA29479_RS09165 and GLA29479_RS07055 and GLA29479_RS02590 and GLA29479_RS13140.

Subsystem: Galactose metabolism